Pathway: 2-Oxocarboxylic acid metabolism - Conchiformibius kuhniae
KEGG pathway ckh01210
Organism: Conchiformibius kuhniae (Prokaryotes > Bacteria > Betaproteobacteria > Conchiformibius)
Projected from a reference pathway through KEGG orthologs, so not all of it need apply to this organism.
Class: Pathway map

Valine/isoleucine biosynthesis, pyruvate => valine / 2-oxobutanoate => isoleucine (module M00019, complete in this genome)
Step 1: Pyruvate => (S)-2-Acetolactate. (S)-2-Acetolactate + CO2 <=> 2 Pyruvate (R00226, EC 2.2.1.6). Catalysed by acetolactate synthase I/II/III large subunit: ilvB (LVJ77_00965); acetolactate synthase I/III small subunit: ilvN (LVJ77_00970).
Step 2: (S)-2-Acetolactate <=> 3-Hydroxy-3-methyl-2-oxobutanoic acid (R05071, EC 1.1.1.86). Catalysed by ketol-acid reductoisomerase: ilvC (LVJ77_02535).
Step 3: 3-Hydroxy-3-methyl-2-oxobutanoic acid => (R)-2,3-Dihydroxy-3-methylbutanoate. (R)-2,3-Dihydroxy-3-methylbutanoate + NADP+ <=> 3-Hydroxy-3-methyl-2-oxobutanoic acid + NADPH + H+ (R04440, EC 1.1.1.86). Catalysed by ketol-acid reductoisomerase: ilvC.
  Alternative to steps 2-3: (S)-2-Acetolactate => (R)-2,3-Dihydroxy-3-methylbutanoate. (R)-2,3-Dihydroxy-3-methylbutanoate + NADP+ <=> (S)-2-Acetolactate + NADPH + H+ (R04439, EC 1.1.1.86). Catalysed by ketol-acid reductoisomerase: ilvC.
Step 4: (R)-2,3-Dihydroxy-3-methylbutanoate => 3-Methyl-2-oxobutanoic acid. (R)-2,3-Dihydroxy-3-methylbutanoate <=> 3-Methyl-2-oxobutanoic acid + H2O (R04441, EC 4.2.1.9). Catalysed by dihydroxy-acid dehydratase: ilvD (LVJ77_08375).
Step 5: 3-Methyl-2-oxobutanoic acid <=> L-Valine. Reaction R01214. No gene is listed for this step.
Step 6: New starting compound: 2-Oxobutanoate => (S)-2-Aceto-2-hydroxybutanoate. Pyruvate + 2-Oxobutanoate <=> (S)-2-Aceto-2-hydroxybutanoate + CO2 (R08648, EC 2.2.1.6). Catalysed by acetolactate synthase I/II/III large subunit: ilvB; acetolactate synthase I/III small subunit: ilvN.
Step 7: (S)-2-Aceto-2-hydroxybutanoate <=> (R)-3-Hydroxy-3-methyl-2-oxopentanoate (R05069, EC 1.1.1.86). Catalysed by ketol-acid reductoisomerase: ilvC.
Step 8: (R)-3-Hydroxy-3-methyl-2-oxopentanoate => (R)-2,3-Dihydroxy-3-methylpentanoate. (R)-2,3-Dihydroxy-3-methylpentanoate + NADP+ <=> (R)-3-Hydroxy-3-methyl-2-oxopentanoate + NADPH + H+ (R05068, EC 1.1.1.86). Catalysed by ketol-acid reductoisomerase: ilvC.
Step 9: (R)-2,3-Dihydroxy-3-methylpentanoate => (S)-3-Methyl-2-oxopentanoic acid. (R)-2,3-Dihydroxy-3-methylpentanoate <=> (S)-3-Methyl-2-oxopentanoic acid + H2O (R05070, EC 4.2.1.9). Catalysed by dihydroxy-acid dehydratase: ilvD.
Step 10: (S)-3-Methyl-2-oxopentanoic acid <=> L-Isoleucine. Reaction R02199. No gene is listed for this step.

Citrate cycle, first carbon oxidation, oxaloacetate => 2-oxoglutarate (module M00010, complete in this genome)
Step 1: Oxaloacetate + Acetyl-CoA => Citrate. Citrate + CoA <=> Acetyl-CoA + H2O + Oxaloacetate (R00351, EC 2.3.3.1, 2.3.3.5). Catalysed by citrate synthase: gltA (LVJ77_02150); 2-methylcitrate synthase: prpC (LVJ77_02280).
Step 2: Citrate => Isocitrate. Citrate <=> cis-Aconitate + H2O (R01325, EC 4.2.1.3). Catalysed by aconitate hydratase 2 / 2-methylisocitrate dehydratase: acnB (LVJ77_03060). Then: Isocitrate <=> cis-Aconitate + H2O (R01900, EC 4.2.1.3). Catalysed by aconitate hydratase 2 / 2-methylisocitrate dehydratase: acnB. Alternatively: Citrate <=> Isocitrate (R01324, EC 4.2.1.3). Catalysed by aconitate hydratase 2 / 2-methylisocitrate dehydratase: acnB.
Step 3: Isocitrate => 2-Oxoglutarate. Isocitrate + NADP+ <=> Oxalosuccinate + NADPH + H+ (R01899, EC 1.1.1.42). Catalysed by isocitrate dehydrogenase: icd (LVJ77_00455). Then: Oxalosuccinate <=> 2-Oxoglutarate + CO2 (R00268, EC 1.1.1.42). Catalysed by isocitrate dehydrogenase: icd. Alternatively: Isocitrate + NADP+ <=> 2-Oxoglutarate + CO2 + NADPH + H+ (R00267, EC 1.1.1.42). Catalysed by isocitrate dehydrogenase: icd.

Ornithine biosynthesis, glutamate => ornithine (module M00028, complete in this genome)
Step 1: L-Glutamate => N-Acetyl-L-glutamate. Reaction R00259. No gene is listed for this step.
Step 2: N-Acetyl-L-glutamate => N-Acetyl-L-glutamate 5-phosphate. ATP + N-Acetyl-L-glutamate <=> ADP + N-Acetyl-L-glutamate 5-phosphate (R02649, EC 2.7.2.8). Catalysed by acetylglutamate kinase: LVJ77_00545.
Step 3: N-Acetyl-L-glutamate 5-phosphate => N-Acetyl-L-glutamate 5-semialdehyde. N-Acetyl-L-glutamate 5-semialdehyde + Orthophosphate + NADP+ <=> N-Acetyl-L-glutamate 5-phosphate + NADPH + H+ (R03443, EC 1.2.1.38). Catalysed by N-acetyl-gamma-glutamyl-phosphate reductase: argC (LVJ77_10460).
Step 4: N-Acetyl-L-glutamate 5-semialdehyde => N-Acetylornithine. N-Acetylornithine + 2-Oxoglutarate <=> N-Acetyl-L-glutamate 5-semialdehyde + L-Glutamate (R02283, EC 2.6.1.11). Catalysed by acetylornithine/N-succinyldiaminopimelate aminotransferase: LVJ77_05290.
Step 5: N-Acetylornithine => L-Ornithine. Reaction R00669 or R02282. No gene is listed for this step.

Leucine biosynthesis, 2-oxoisovalerate => 2-oxoisocaproate (module M00432, complete in this genome)
Step 1: 3-Methyl-2-oxobutanoic acid + Acetyl-CoA => alpha-Isopropylmalate. Reaction R01213. No gene is listed for this step.
Step 2: alpha-Isopropylmalate => (2R,3S)-3-Isopropylmalate. alpha-Isopropylmalate <=> 2-Isopropylmaleate + H2O (R03968, EC 4.2.1.33). Catalysed by 3-isopropylmalate/(R)-2-methylmalate dehydratase large subunit: leuC (LVJ77_10735); 3-isopropylmalate/(R)-2-methylmalate dehydratase small subunit: leuD (LVJ77_10760). Then: (2R,3S)-3-Isopropylmalate <=> 2-Isopropylmaleate + H2O (R04001, EC 4.2.1.33). Catalysed by 3-isopropylmalate/(R)-2-methylmalate dehydratase large subunit: leuC; 3-isopropylmalate/(R)-2-methylmalate dehydratase small subunit: leuD.
Step 3: (2R,3S)-3-Isopropylmalate => 4-Methyl-2-oxopentanoate. (2R,3S)-3-Isopropylmalate + NAD+ <=> (2S)-2-Isopropyl-3-oxosuccinate + NADH + H+ (R04426, EC 1.1.1.85). Catalysed by 3-isopropylmalate dehydrogenase: leuB (LVJ77_05800). Then: 4-Methyl-2-oxopentanoate + CO2 <=> (2S)-2-Isopropyl-3-oxosuccinate (R01652). Non-enzymatic.

Isoleucine biosynthesis, pyruvate => 2-oxobutanoate (module M00535, partly present)
Step 1: Pyruvate => (R)-2-Methylmalate. Reaction R07399. No gene is listed for this step.
Step 2: (R)-2-Methylmalate => 2-Methylmaleate. (R)-2-Methylmalate <=> 2-Methylmaleate + H2O (R03896, EC 4.2.1.35). Catalysed by 3-isopropylmalate/(R)-2-methylmalate dehydratase large subunit: leuC; 3-isopropylmalate/(R)-2-methylmalate dehydratase small subunit: leuD.
Step 3: 2-Methylmaleate => D-erythro-3-Methylmalate. 2-Methylmaleate + H2O <=> D-erythro-3-Methylmalate (R03898, EC 4.2.1.35). Catalysed by 3-isopropylmalate/(R)-2-methylmalate dehydratase large subunit: leuC; 3-isopropylmalate/(R)-2-methylmalate dehydratase small subunit: leuD.
Step 4: D-erythro-3-Methylmalate => 2-Oxobutanoate. 2-Oxobutanoate + CO2 + NADH + H+ <=> D-erythro-3-Methylmalate + NAD+ (R00994, EC 1.1.1.85). Catalysed by 3-isopropylmalate dehydrogenase: leuB.

Further reactions
  4-Phospho-L-aspartate => L-Aspartate 4-semialdehyde. L-Aspartate 4-semialdehyde + Orthophosphate + NADP+ <=> 4-Phospho-L-aspartate + NADPH + H+ (R02291, EC 1.2.1.11). Catalysed by aspartate-semialdehyde dehydrogenase: asd (LVJ77_09675).
  2-Oxoglutarate => Succinyl-CoA. 2-Oxoglutarate + CoA + NAD+ <=> Succinyl-CoA + CO2 + NADH + H+ (R08549, EC 1.2.1.105). Catalysed by dihydrolipoyl dehydrogenase: lpdA (LVJ77_02030), LVJ77_06370; 2-oxoglutarate dehydrogenase E2 component (dihydrolipoamide succinyltransferase): odhB (LVJ77_02120).
  2-Oxoadipate => Glutaryl-CoA. 2-Oxoadipate + CoA + NAD+ <=> Glutaryl-CoA + CO2 + NADH + H+ (R01933, EC 1.2.1.-). Catalysed by dihydrolipoyl dehydrogenase: lpdA, LVJ77_06370; 2-oxoglutarate dehydrogenase E2 component (dihydrolipoamide succinyltransferase): odhB.
  Pyruvate => Acetyl-CoA. Pyruvate + CoA + NAD+ <=> Acetyl-CoA + CO2 + NADH + H+ (R00209, EC 1.2.1.104). Catalysed by pyruvate dehydrogenase E1 component: aceE (LVJ77_12040); dihydrolipoyl dehydrogenase: lpdA, LVJ77_06370; pyruvate dehydrogenase E2 component (dihydrolipoyllysine-residue acetyltransferase): aceF (LVJ77_02485).
  3-Methyl-2-oxobutanoic acid => 2-Methylpropanoyl-CoA. 3-Methyl-2-oxobutanoic acid + CoA + NAD+ <=> 2-Methylpropanoyl-CoA + CO2 + NADH + H+ (R01210, EC 1.2.1.25). Catalysed by dihydrolipoyl dehydrogenase: lpdA, LVJ77_06370.
  (S)-3-Methyl-2-oxopentanoic acid => (S)-2-Methylbutanoyl-CoA. (S)-3-Methyl-2-oxopentanoic acid + CoA + NAD+ <=> (S)-2-Methylbutanoyl-CoA + CO2 + NADH + H+ (R03171, EC 1.2.1.25). Catalysed by dihydrolipoyl dehydrogenase: lpdA, LVJ77_06370.
  alpha-Isopropylmalate => (2R,3S)-3-Isopropylmalate. (2R,3S)-3-Isopropylmalate <=> alpha-Isopropylmalate (R10170, EC 4.2.1.33). Catalysed by 3-isopropylmalate/(R)-2-methylmalate dehydratase large subunit: leuC; 3-isopropylmalate/(R)-2-methylmalate dehydratase small subunit: leuD.
  (2R,3S)-3-Isopropylmalate => 4-Methyl-2-oxopentanoate. (2R,3S)-3-Isopropylmalate + NAD+ <=> 4-Methyl-2-oxopentanoate + CO2 + NADH + H+ (R10052, EC 1.1.1.85). Catalysed by 3-isopropylmalate dehydrogenase: leuB.
  4-Methyl-2-oxopentanoate => 3-Methylbutanoyl-CoA. 4-Methyl-2-oxopentanoate + CoA + NAD+ <=> 3-Methylbutanoyl-CoA + CO2 + NADH + H+ (R01651, EC 1.2.1.25). Catalysed by dihydrolipoyl dehydrogenase: lpdA, LVJ77_06370.
  2-(2'-Methylthio)ethylmalic acid <=> 3-(2'-Methylthio)ethylmalic acid (R08620, EC 4.2.1.170). Catalysed by 3-isopropylmalate/(R)-2-methylmalate dehydratase large subunit: leuC.
  2-(3'-Methylthio)propylmalic acid <=> 3-(3'-Methylthio)propylmalic acid (R08624, EC 4.2.1.170). Catalysed by 3-isopropylmalate/(R)-2-methylmalate dehydratase large subunit: leuC.
  2-(4'-Methylthio)butylmalic acid <=> 3-(4'-Methylthio)butylmalic acid (R08628, EC 4.2.1.170). Catalysed by 3-isopropylmalate/(R)-2-methylmalate dehydratase large subunit: leuC.
  2-(5'-Methylthio)pentylmalic acid <=> 3-(5'-Methylthio)pentylmalic acid (R08634, EC 4.2.1.170). Catalysed by 3-isopropylmalate/(R)-2-methylmalate dehydratase large subunit: leuC.
  2-(6'-Methylthio)hexylmalic acid <=> 3-(6'-Methylthio)hexylmalic acid (R08641, EC 4.2.1.170). Catalysed by 3-isopropylmalate/(R)-2-methylmalate dehydratase large subunit: leuC.
  2-(7'-Methylthio)heptylmalic acid <=> 3-(7'-Methylthio)heptylmalic acid (R08645, EC 4.2.1.170). Catalysed by 3-isopropylmalate/(R)-2-methylmalate dehydratase large subunit: leuC.

Modules complete in this genome
  Valine/isoleucine biosynthesis, pyruvate => valine / 2-oxobutanoate => isoleucine (M00019)
  Ornithine biosynthesis, glutamate => ornithine (M00028)
  Citrate cycle, first carbon oxidation, oxaloacetate => 2-oxoglutarate (M00010)
  Citrate cycle, second carbon oxidation, 2-oxoglutarate => oxaloacetate (M00011)
  Leucine biosynthesis, 2-oxoisovalerate => 2-oxoisocaproate (M00432)
  Pyruvate oxidation, pyruvate => acetyl-CoA (M00307)
